One subsystem of AGORA2 Klebsiella pneumoniae VAKPC309, a genome-scale metabolic model of Klebsiella pneumoniae VAKPC309, version 2.01: 211 reactions and 92 genes (part 2 of 2).
Reactions are grouped by the subsystem they have in other AGORA2 strains.

109. anteisoheptadecanoyl-CDPdiacylglycerol-serine O-phosphatidyltransferase, EC 2.7.8.8
   CDP-1,2-dianteisoheptadecanoylglycerol (14-methyl-hexadecanoyl, anteiso-C17) + L-serine -> CMP + H+ + Phosphatidylserine (14-methyl-hexadecanoyl, anteiso-C17)  (cytoplasm)
   Genes: HK50_RS13905
   MetaNetX MNXR28684

110. anteisoheptadecanoyl-phosphatidylserine decarboxylase, EC 4.1.1.65
   H+ + Phosphatidylserine (14-methyl-hexadecanoyl, anteiso-C17) -> CO2 + Phosphatidylethanolamine (14-methyl-hexadecanoyl, anteiso-C17)  (cytoplasm)
   Genes: HK50_RS16215
   MetaNetX MNXR28690

111. isotetradecanoyl-glycerol-3-phosphate O-acyltransferase, EC 2.3.1.15
   Glycerol 3-phosphate + H+ + fa1coa,Iso-C14:0 CoA Isotetradecanoyl-CoA -> 1-isotetradecanoyl-sn-glycerol 3-phosphate (12-methyl-tridecanoyl, iso-C14) + CoA  (cytoplasm)
   Genes: HK50_RS03755 or WP_002916866.1 or (HK50_RS0127080 and HK50_RS07835)
   MetaNetX MNXR28664

112. isotetradecanoyl-1-acylglycerol-3-phosphate O-acyltransferase, EC 2.3.1.51
   1-isotetradecanoyl-sn-glycerol 3-phosphate (12-methyl-tridecanoyl, iso-C14) + fa1coa,Iso-C14:0 CoA Isotetradecanoyl-CoA -> CoA + H+ + 1,2-diisotetradecanoyl-sn-glycerol 3-phosphate (12-methyl-tridecanoyl, iso-C14)  (cytoplasm)
   Genes: HK50_RS07690 or WP_002916826.1
   MetaNetX MNXR28673

113. isotetradecanoyl-phosphatidate cytidylyltransferase, EC 2.7.7.41
   CTP + H+ + 1,2-diisotetradecanoyl-sn-glycerol 3-phosphate (12-methyl-tridecanoyl, iso-C14) -> CDP-1,2-diisotetradecanoylglycerol (12-methyl-tridecanoyl, iso-C14) + Diphosphate  (cytoplasm)
   Genes: HK50_RS17925 or WP_002889318.1
   MetaNetX MNXR80503

114. isotetradecanoyl-CDPdiacylglycerolsn-glycerol-3-phosphate 3-phosphatidyltransferase, EC 2.7.8.5
   CDP-1,2-diisotetradecanoylglycerol (12-methyl-tridecanoyl, iso-C14) + Glycerol 3-phosphate -> CMP + H+ + Phosphatidylglycerophosphate (12-methyltridecanoyl, iso-C14)  (cytoplasm)
   Genes: HK50_RS02545 or WP_002911537.1
   MetaNetX MNXR28718

115. isotetradecanoyl-Phosphatidylglycerophosphate phosphohydrolase, EC 3.1.3.27
   H2O + Phosphatidylglycerophosphate (12-methyltridecanoyl, iso-C14) -> Phosphatidylglycerol (12-methyltridecanoyl, iso-C14) + phosphate  (cytoplasm)
   Genes: WP_004191729.1 or HK50_RS24020 or WP_002901779.1 or HK50_RS24895
   MetaNetX MNXR28724

116. isotetradecanoyl-CDPdiacylglycerol-serine O-phosphatidyltransferase, EC 2.7.8.8
   CDP-1,2-diisotetradecanoylglycerol (12-methyl-tridecanoyl, iso-C14) + L-serine -> CMP + H+ + Phosphatidylserine (12-methyl-tridecanoyl, iso-C14)  (cytoplasm)
   Genes: HK50_RS13905
   MetaNetX MNXR28685

117. isotetradecanoyl-phosphatidylserine decarboxylase, EC 4.1.1.65
   H+ + Phosphatidylserine (12-methyl-tridecanoyl, iso-C14) -> CO2 + Phosphatidylethanolamine (12-methyl-tridecanoyl, iso-C14)  (cytoplasm)
   Genes: HK50_RS16215
   MetaNetX MNXR28691

118. isopentadecanoyl-glycerol-3-phosphate O-acyltransferase, EC 2.3.1.15
   Glycerol 3-phosphate + H+ + fa3coa,Iso-C15:0 CoA Isopentadecanoyl-CoA -> 1-isopentadecanoyl-sn-glycerol 3-phosphate (13-methyl-tetradecanoyl, iso-C15) + CoA  (cytoplasm)
   Genes: HK50_RS03755 or WP_002916866.1 or (HK50_RS07835 and HK50_RS0127080)
   MetaNetX MNXR28665

119. isopentadecanoyl-1-acylglycerol-3-phosphate O-acyltransferase, EC 2.3.1.51
   1-isopentadecanoyl-sn-glycerol 3-phosphate (13-methyl-tetradecanoyl, iso-C15) + fa3coa,Iso-C15:0 CoA Isopentadecanoyl-CoA -> CoA + H+ + 1,2-diisopentadecanoyl-sn-glycerol 3-phosphate (13-methyl-tetradecanoyl, iso-C15)  (cytoplasm)
   Genes: HK50_RS07690 or WP_002916826.1
   MetaNetX MNXR28674

120. isopentadecanoyl-phosphatidate cytidylyltransferase, EC 2.7.7.41
   CTP + H+ + 1,2-diisopentadecanoyl-sn-glycerol 3-phosphate (13-methyl-tetradecanoyl, iso-C15) -> CDP-1,2-diisopentadecanoylglycerol (13-methyl-tetradecanoyl, iso-C15) + Diphosphate  (cytoplasm)
   Genes: WP_002889318.1 or HK50_RS17925
   MetaNetX MNXR80504

121. isopentadecanoyl-CDPdiacylglycerolsn-glycerol-3-phosphate 3-phosphatidyltransferase, EC 2.7.8.5
   CDP-1,2-diisopentadecanoylglycerol (13-methyl-tetradecanoyl, iso-C15) + Glycerol 3-phosphate -> CMP + H+ + Phosphatidylglycerophosphate (13-methyltetradecanoyl, iso-C15)  (cytoplasm)
   Genes: HK50_RS02545 or WP_002911537.1
   MetaNetX MNXR28719

122. isopentadecanoyl-Phosphatidylglycerophosphate phosphohydrolase, EC 3.1.3.27
   H2O + Phosphatidylglycerophosphate (13-methyltetradecanoyl, iso-C15) -> Phosphatidylglycerol (13-methyltetradecanoyl, iso-C15) + phosphate  (cytoplasm)
   Genes: WP_004191729.1 or HK50_RS24020 or HK50_RS24895 or WP_002901779.1
   MetaNetX MNXR28725

123. isopentadecanoyl-CDPdiacylglycerol-serine O-phosphatidyltransferase, EC 2.7.8.8
   CDP-1,2-diisopentadecanoylglycerol (13-methyl-tetradecanoyl, iso-C15) + L-serine -> CMP + H+ + Phosphatidylserine (13-methyl-tetradecanoyl, iso-C15)  (cytoplasm)
   Genes: HK50_RS13905
   MetaNetX MNXR28686

124. isopentadecanoyl-phosphatidylserine decarboxylase, EC 4.1.1.65
   H+ + Phosphatidylserine (13-methyl-tetradecanoyl, iso-C15) -> CO2 + Phosphatidylethanolamine (13-methyl-tetradecanoyl, iso-C15)  (cytoplasm)
   Genes: HK50_RS16215
   MetaNetX MNXR28692

125. isohexadecanoyl-glycerol-3-phosphate O-acyltransferase, EC 2.3.1.15
   Glycerol 3-phosphate + H+ + fa6coa,Iso-C16:0 CoA Isohexadecanoyl-CoA -> 1-isohexadecanoyl-sn-glycerol 3-phosphate (14-methyl-pentadecanoyl, iso-C16) + CoA  (cytoplasm)
   Genes: WP_002916866.1 or HK50_RS03755 or (HK50_RS0127080 and HK50_RS07835)
   MetaNetX MNXR28667

126. isohexadecanoyl-1-acylglycerol-3-phosphate O-acyltransferase, EC 2.3.1.51
   1-isohexadecanoyl-sn-glycerol 3-phosphate (14-methyl-pentadecanoyl, iso-C16) + fa6coa,Iso-C16:0 CoA Isohexadecanoyl-CoA -> CoA + H+ + 1,2-diisohexadecanoyl-sn-glycerol 3-phosphate (14-methyl-pentadecanoyl, iso-C16)  (cytoplasm)
   Genes: HK50_RS07690 or WP_002916826.1
   MetaNetX MNXR28676

127. isohexadecanoyl-phosphatidate cytidylyltransferase, EC 2.7.7.41
   CTP + H+ + 1,2-diisohexadecanoyl-sn-glycerol 3-phosphate (14-methyl-pentadecanoyl, iso-C16) -> CDP-1,2-diisohexadecanoylglycerol (14-methyl-pentadecanoyl, iso-C16) + Diphosphate  (cytoplasm)
   Genes: WP_002889318.1 or HK50_RS17925
   MetaNetX MNXR80506

128. isohexadecanoyl-CDPdiacylglycerolsn-glycerol-3-phosphate 3-phosphatidyltransferase, EC 2.7.8.5
   CDP-1,2-diisohexadecanoylglycerol (14-methyl-pentadecanoyl, iso-C16) + Glycerol 3-phosphate -> CMP + H+ + Phosphatidylglycerophosphate (14-methylpentadecanoyl, iso-C16)  (cytoplasm)
   Genes: WP_002911537.1 or HK50_RS02545
   MetaNetX MNXR28721

129. isohexadecanoyl-Phosphatidylglycerophosphate phosphohydrolase, EC 3.1.3.27
   H2O + Phosphatidylglycerophosphate (14-methylpentadecanoyl, iso-C16) -> Phosphatidylglycerol (14-methylpentadecanoyl, iso-C16) + phosphate  (cytoplasm)
   Genes: HK50_RS24020 or WP_004191729.1 or HK50_RS24895 or WP_002901779.1
   MetaNetX MNXR28727

130. isohexadecanoyl-CDPdiacylglycerol-serine O-phosphatidyltransferase, EC 2.7.8.8
   CDP-1,2-diisohexadecanoylglycerol (14-methyl-pentadecanoyl, iso-C16) + L-serine -> CMP + H+ + Phosphatidylserine (14-methyl-pentadecanoyl, iso-C16)  (cytoplasm)
   Genes: HK50_RS13905
   MetaNetX MNXR28688

131. isohexadecanoyl-phosphatidylserine decarboxylase, EC 4.1.1.65
   H+ + Phosphatidylserine (14-methyl-pentadecanoyl, iso-C16) -> CO2 + Phosphatidylethanolamine (14-methyl-pentadecanoyl, iso-C16)  (cytoplasm)
   Genes: HK50_RS16215
   MetaNetX MNXR28694

132. isoheptadecanoyl-glycerol-3-phosphate O-acyltransferase, EC 2.3.1.15
   Glycerol 3-phosphate + fa11coa, Iso-C17:0 CoA Isoheptadecanoyl-CoA -> 1-isoheptadecanoyl-sn-glycerol 3-phosphate (15-methyl-hexadecanoyl, iso-C17) + CoA  (cytoplasm)
   Genes: HK50_RS03755 or WP_002916866.1 or (HK50_RS07835 and HK50_RS0127080)
   MetaNetX MNXR28662

133. isoheptadecanoyl-1-acylglycerol-3-phosphate O-acyltransferase, EC 2.3.1.51
   1-isoheptadecanoyl-sn-glycerol 3-phosphate (15-methyl-hexadecanoyl, iso-C17) + fa11coa, Iso-C17:0 CoA Isoheptadecanoyl-CoA -> CoA + 1,2-diisoheptadecanoyl-sn-glycerol 3-phosphate (15-methyl-hexadecanoyl, iso-C17)  (cytoplasm)
   Genes: HK50_RS07690 or WP_002916826.1
   MetaNetX MNXR28672

134. isoheptadecanoyl-phosphatidate cytidylyltransferase, EC 2.7.7.41
   CTP + H+ + 1,2-diisoheptadecanoyl-sn-glycerol 3-phosphate (15-methyl-hexadecanoyl, iso-C17) -> CDP-1,2-diisoheptadecanoylglycerol (15-methyl-hexadecanoyl, iso-C17) + Diphosphate  (cytoplasm)
   Genes: HK50_RS17925 or WP_002889318.1
   MetaNetX MNXR80501

135. isoheptadecanoyl-CDPdiacylglycerolsn-glycerol-3-phosphate 3-phosphatidyltransferase, EC 2.7.8.5
   CDP-1,2-diisoheptadecanoylglycerol (15-methyl-hexadecanoyl, iso-C17) + Glycerol 3-phosphate -> CMP + H+ + Phosphatidylglycerophosphate (15-methyl-hexadecanoyl, iso-C17)  (cytoplasm)
   Genes: WP_002911537.1 or HK50_RS02545
   MetaNetX MNXR28716

136. isoheptadecanoyl-Phosphatidylglycerophosphate phosphohydrolase, EC 3.1.3.27
   H2O + Phosphatidylglycerophosphate (15-methyl-hexadecanoyl, iso-C17) -> Phosphatidylglycerol (15-methyl-hexadecanoyl, iso-C17) + phosphate  (cytoplasm)
   Genes: WP_004191729.1 or HK50_RS24020 or WP_002901779.1 or HK50_RS24895
   MetaNetX MNXR28722

137. isoheptadecanoyl-CDPdiacylglycerol-serine O-phosphatidyltransferase, EC 2.7.8.8
   CDP-1,2-diisoheptadecanoylglycerol (15-methyl-hexadecanoyl, iso-C17) + L-serine -> CMP + H+ + Phosphatidylserine (15-methyl-hexadecanoyl, iso-C17)  (cytoplasm)
   Genes: HK50_RS13905
   MetaNetX MNXR28683

138. isoheptadecanoyl-phosphatidylserine decarboxylase, EC 4.1.1.65
   H+ + Phosphatidylserine (15-methyl-hexadecanoyl, iso-C17) -> CO2 + Phosphatidylethanolamine (15-methyl-hexadecanoyl, iso-C17)  (cytoplasm)
   Genes: HK50_RS16215
   MetaNetX MNXR28689

139. glycerol-3-phosphate dehydrogenase (NADP), EC 1.1.1.94
   Glycerol 3-phosphate + NADP+ -> Dihydroxyacetone phosphate + H+ + NADPH  (cytoplasm)
   Genes: HK50_RS01310 or HK50_RS01310
   Rhea 11099; KEGG R00844; MetaNetX MNXR99877

140. glycerol-3-phosphate dehydrogenase (ubiquinone-8), EC 1.1.99.5
   Glycerol 3-phosphate + Ubiquinone-8 -> Dihydroxyacetone phosphate + Ubiquinol-8  (cytoplasm)
   Genes: WP_002920554.1
   MetaNetX MNXR69074

141. glycerol-3-phosphate dehydrogenase (menaquinone-8), EC 1.1.99.5
   Glycerol 3-phosphate + Menaquinone 8 -> Dihydroxyacetone phosphate + Menaquinol 8  (cytoplasm)
   Genes: HK50_RS22295 or (HK50_RS13745 and (WP_004151111.1 or HK50_RS13740))
   MetaNetX MNXR26706

142. glycerol-3-phosphate dehydrogenase (demethylmenaquinone-8), EC 1.1.99.5
   2-Demethylmenaquinone 8 + Glycerol 3-phosphate -> 2-Demethylmenaquinol 8 + Dihydroxyacetone phosphate  (cytoplasm)
   Genes: HK50_RS22295 or ((HK50_RS13740 or WP_004151111.1) and HK50_RS13745)
   MetaNetX MNXR69075

143. glycerol 3 phosphate dehydrogenase FAD irreversible
   FAD + Glycerol 3-phosphate -> Dihydroxyacetone phosphate + FADH2  (cytoplasm)
   Genes: HK50_RS13740 or WP_004151111.1 or HK50_RS22295 or HK50_RS13745 or WP_002920554.1

144. Phosphatidylserine syntase (n-C14:0), EC 2.7.8.8
   CDP-1,2-ditetradecanoylglycerol + L-serine -> CMP + H+ + phosphatidylserine (ditetradecanoyl, n-C14:0)  (cytoplasm)
   Genes: HK50_RS13905
   MetaNetX MNXR69813

145. Phosphatidylserine decarboxylase (n-C14:0), EC 4.1.1.65
   H+ + phosphatidylserine (ditetradecanoyl, n-C14:0) -> CO2 + phosphatidylethanolamine (ditetradecanoyl, n-C14:0)  (cytoplasm)
   Genes: HK50_RS16215
   MetaNetX MNXR69802

146. N-Acyl-L-amino-acid amidohydrolase
   N-Acyl-L-amino acid + H2O <-> R total + H+ + L-2-Amino acid  (cytoplasm)
   Genes: WP_002913766.1

147. 6-carboxyhexanoate-CoA ligase, EC 6.2.1.14
   ATP + CoA + Pimelate -> AMP + Pimeloyl-CoA + Diphosphate  (cytoplasm)
   MetaNetX MNXR1141

148. Choline Phosphate Cytididyltransferase, EC 2.7.7.15
   choline phosphate(1-) + CTP + H+ -> CDPcholine + Diphosphate  (cytoplasm)
   Genes: WP_071526609.1
   Rhea 19000; KEGG R01890; MetaNetX MNXR96686

149. 1-Alkyl-2-acylglycerol: choline phosphotransferase
   1-alkyl 2-acylglycerol + CDPcholine <-> 1-alkyl 2-acylglycerol 3-phosphocholine + CMP + H2O + H+  (cytoplasm)
   Genes: WP_004152903.1

150. CDP-choline:1-alkyl-2-acetylglycerol cholinephosphotransferase
   1-Alkyl-2-acetyl-sn-glycerol + CDPcholine <-> 2-Acetyl-1-alkyl-sn-glycero-3-phosphocholine + CMP + H+  (cytoplasm)
   Genes: WP_004152903.1

151. Choline-Phosphate Cytidylyltransferase, EC 2.7.7.15
   CTP + H+ + N-Trimethyl-2-aminoethylphosphonate -> CMP-N-trimethyl-2-aminoethylphosphonate + Diphosphate  (cytoplasm)
   Genes: WP_071526609.1

152. diacylglycerol kinase (n-C12:0), EC 2.7.1.107
   1,2-Diacyl-sn-glycerol (didodecanoyl, n-C12:0) + ATP -> ADP + H+ + 1,2-didodecanoyl-sn-glycerol 3-phosphate  (cytoplasm)
   Genes: WP_002884819.1 or HK50_RS03750
   MetaNetX MNXR94179

153. diacylglycerol kinase (n-C14:0), EC 2.7.1.107
   1,2-Diacyl-sn-glycerol (ditetradecanoyl, n-C14:0) + ATP -> ADP + H+ + 1,2-ditetradecanoyl-sn-glycerol 3-phosphate  (cytoplasm)
   Genes: HK50_RS03750 or WP_002884819.1
   MetaNetX MNXR94180

154. diacylglycerol kinase (n-C14:1), EC 2.7.1.107
   1,2-Diacyl-sn-glycerol (ditetradec-7-enoyl, n-C14:1) + ATP -> ADP + H+ + 1,2-ditetradec-7-enoyl-sn-glycerol 3-phosphate  (cytoplasm)
   Genes: HK50_RS03750 or WP_002884819.1
   MetaNetX MNXR94181

155. diacylglycerol kinase (n-C16:0), EC 2.7.1.107
   1,2-Diacyl-sn-glycerol (dihexadecanoyl, n-C16:0) + ATP -> ADP + H+ + 1,2-dihexadecanoyl-sn-glycerol 3-phosphate  (cytoplasm)
   Genes: WP_002884819.1 or HK50_RS03750
   MetaNetX MNXR82117

156. diacylglycerol kinase (n-C16:1), EC 2.7.1.107
   1,2-Diacyl-sn-glycerol (dihexadec-9-enoyl, n-C16:1) + ATP -> ADP + H+ + 1,2-dihexadec-9-enoyl-sn-glycerol 3-phosphate  (cytoplasm)
   Genes: WP_002884819.1 or HK50_RS03750
   MetaNetX MNXR94182

157. diacylglycerol kinase (n-C18:0), EC 2.7.1.107
   1,2-Diacyl-sn-glycerol (dioctadecanoyl, n-C18:0) + ATP -> ADP + H+ + 1,2-dioctadecanoyl-sn-glycerol 3-phosphate  (cytoplasm)
   Genes: HK50_RS03750 or WP_002884819.1
   MetaNetX MNXR94183

158. diacylglycerol kinase (n-C18:1), EC 2.7.1.107
   1,2-Diacyl-sn-glycerol (dioctadec-11-enoyl, n-C18:1) + ATP -> ADP + H+ + 1,2-dioctadec-11-enoyl-sn-glycerol 3-phosphate  (cytoplasm)
   Genes: WP_002884819.1 or HK50_RS03750
   MetaNetX MNXR94184

159. Ethanolamine-Phosphate Cytidylyltransferase, EC 2.7.7.14
   (2-Aminoethyl)phosphonate + CTP + H+ -> CMP-2-aminoethylphosphonate + Diphosphate  (cytoplasm)
   Genes: HK50_RS13380

160. Glycerophosphodiester Phosphodiesterase (Glycerophosphocholine), EC 3.1.4.2, 3.1.4.46
   sn-Glycero-3-phosphocholine + H2O -> Choline + Glycerol 3-phosphate + H+  (cytoplasm)
   Genes: WP_002913018.1 or WP_002889724.1 or HK50_RS22635 or WP_002920785.1 or HK50_RS22385 or HK50_RS13755
   Rhea 16064; KEGG R01030; MetaNetX MNXR100410

161. Choline dehydrogenase (NADP)
   Choline + NADP+ <-> betaine aldehyde + H+ + NADPH  (cytoplasm)
   Genes: HK50_RS00935 or WP_002901258.1 or HK50_RS06825 or WP_004151585.1 or HK50_RS0127050 or WP_002901714.1 or WP_002886990.1 or HK50_RS04875 or WP_002904422.1 or HK50_RS10995 or WP_004151164.1 or HK50_RS07255 or WP_004151427.1 or HK50_RS20045

162. Phosphatidylcholine:Sterol O-Acyltransferase, EC 2.3.1.43
   cholesterol + Phosphatidylcholine -> lysophosphatidylcholine + cholesterol ester  (cytoplasm)
   Genes: WP_004151700.1 or HK50_RS03815
   Rhea 21207; KEGG R02114

163. Lysolecithin 2,3-acylmutase
   2-Acyl-Sn-Glycero-3-Phosphocholine <-> lysophosphatidylcholine  (cytoplasm)
   Genes: HK50_RS21495 or WP_002918370.1

164. anteisoheptadecanoyl-Diacylglycerol kinase, EC 2.7.1.107
   1,2-Dianteisoheptadecanoyl-sn-glycerol + ATP -> ADP + H+ + 1,2-dianteisoheptadecanoyl-sn-glycerol 3-phosphate (14-methyl-hexadecanoyl, anteiso-C17)  (cytoplasm)
   Genes: WP_002884819.1 or HK50_RS03750
   MetaNetX MNXR28711

165. anteisopentadecanoyl-Diacylglycerol kinase, EC 2.7.1.107
   1,2-Dianteisopentadecanoyl-sn-glycerol + ATP -> ADP + H+ + 1,2-dianteisopentadecanoyl-sn-glycerol 3-phosphate (12-methyl-tetradecanoyl, anteiso-C15)  (cytoplasm)
   Genes: WP_002884819.1 or HK50_RS03750
   MetaNetX MNXR28714

166. isoheptadecanoyl-Diacylglycerol kinase, EC 2.7.1.107
   1,2-Diisoheptadecanoyl-sn-glycerol + ATP -> ADP + H+ + 1,2-diisoheptadecanoyl-sn-glycerol 3-phosphate (15-methyl-hexadecanoyl, iso-C17)  (cytoplasm)
   Genes: WP_002884819.1 or HK50_RS03750
   MetaNetX MNXR28710

167. isohexadecanoyl-Diacylglycerol kinase, EC 2.7.1.107
   1,2-Diisohexadecanoyl-sn-glycerol + ATP -> ADP + H+ + 1,2-diisohexadecanoyl-sn-glycerol 3-phosphate (14-methyl-pentadecanoyl, iso-C16)  (cytoplasm)
   Genes: WP_002884819.1 or HK50_RS03750
   MetaNetX MNXR28715

168. isopentadecanoyl-Diacylglycerol kinase, EC 2.7.1.107
   1,2-Diisopentadecanoyl-sn-glycerol + ATP -> ADP + H+ + 1,2-diisopentadecanoyl-sn-glycerol 3-phosphate (13-methyl-tetradecanoyl, iso-C15)  (cytoplasm)
   Genes: WP_002884819.1 or HK50_RS03750
   MetaNetX MNXR28713

169. isotetradecanoyl-Diacylglycerol kinase, EC 2.7.1.107
   1,2-Diisotetradecanoyl-sn-glycerol + ATP -> ADP + H+ + 1,2-diisotetradecanoyl-sn-glycerol 3-phosphate (12-methyl-tridecanoyl, iso-C14)  (cytoplasm)
   Genes: HK50_RS03750 or WP_002884819.1
   MetaNetX MNXR28712

170. Lysophospholipase L1 (2-acylglycerophosphoethanolamine, n-C12:0), EC 3.1.1.5
   1-Acyl-sn-glycero-3-phosphoethanolamine (n-C12:0) + H2O -> laurate + sn-Glycero-3-phosphoethanolamine + H+  (cytoplasm)
   Genes: HK50_RS01845 or WP_002883412.1
   MetaNetX MNXR94194

171. Glycerophosphodiester phosphodiesterase (Glycerophosphoethanolamine), EC 3.1.4.46
   sn-Glycero-3-phosphoethanolamine + H2O -> Ethanolamine + Glycerol 3-phosphate + H+  (cytoplasm)
   Genes: WP_002889724.1 or WP_002913018.1 or HK50_RS22385 or HK50_RS22635 or WP_002920785.1 or HK50_RS13755
   MetaNetX MNXR2803

172. Lysophospholipase L1 (2-acylglycerophosphoethanolamine, n-C14:0), EC 3.1.1.5
   1-Acyl-sn-glycero-3-phosphoethanolamine (n-C14:0) + H2O -> sn-Glycero-3-phosphoethanolamine + H+ + tetradecanoate (n-C14:0)  (cytoplasm)
   Genes: WP_002883412.1 or HK50_RS01845
   MetaNetX MNXR3277

173. Lysophospholipase L1 (2-acylglycerophosphoethanolamine, n-C14:1), EC 3.1.1.5
   1-Acyl-sn-glycero-3-phosphoethanolamine (n-C14:1) + H2O -> sn-Glycero-3-phosphoethanolamine + H+ + tetradecenoate (n-C14:1)  (cytoplasm)
   Genes: WP_002883412.1 or HK50_RS01845
   MetaNetX MNXR94195

174. Lysophospholipase L1 (2-acylglycerophosphoethanolamine, n-C16:0), EC 3.1.1.5
   1-Acyl-sn-glycero-3-phosphoethanolamine (n-C16:0) + H2O -> sn-Glycero-3-phosphoethanolamine + H+ + Hexadecanoate (n-C16:0)  (cytoplasm)
   Genes: HK50_RS01845 or WP_002883412.1
   MetaNetX MNXR3279

175. Lysophospholipase L1 (2-acylglycerophosphoethanolamine, n-C16:1), EC 3.1.1.5
   1-Acyl-sn-glycero-3-phosphoethanolamine (n-C16:1) + H2O -> sn-Glycero-3-phosphoethanolamine + H+ + Hexadecenoate (n-C16:1)  (cytoplasm)
   Genes: WP_002883412.1 or HK50_RS01845
   MetaNetX MNXR94196

176. Lysophospholipase L1 (2-acylglycerophosphoethanolamine, n-C18:0), EC 3.1.1.5
   1-Acyl-sn-glycero-3-phosphoethanolamine (n-C18:0) + H2O -> sn-Glycero-3-phosphoethanolamine + H+ + octadecanoate (n-C18:0)  (cytoplasm)
   Genes: HK50_RS01845 or WP_002883412.1
   MetaNetX MNXR80382

177. Lysophospholipase L1 (2-acylglycerophosphoethanolamine, n-C18:1), EC 3.1.1.5
   1-Acyl-sn-glycero-3-phosphoethanolamine (n-C18:1) + H2O -> sn-Glycero-3-phosphoethanolamine + H+ + octadecenoate (n-C18:1)  (cytoplasm)
   Genes: HK50_RS01845 or WP_002883412.1
   MetaNetX MNXR80383

178. Lysophospholipase L1 (2-acylglycerophosphoglycerol, n-C12:0), EC 3.1.1.5
   1-Acyl-sn-glycero-3-phosphoglycerol (n-C12:0) + H2O -> laurate + Glycerophosphoglycerol + H+  (cytoplasm)
   Genes: WP_002883412.1 or HK50_RS01845
   MetaNetX MNXR94197

179. Glycerophosphodiester phosphodiesterase (Glycerophosphoglycerol), EC 3.1.4.46
   Glycerophosphoglycerol + H2O -> Glycerol 3-phosphate + Glycerol + H+  (cytoplasm)
   Genes: HK50_RS22635 or WP_002920785.1 or HK50_RS22385 or WP_002913018.1 or WP_002889724.1 or HK50_RS13755
   MetaNetX MNXR69183

180. Lysophospholipase L1 (2-acylglycerophosphoglycerol, n-C14:0), EC 3.1.1.5
   1-Acyl-sn-glycero-3-phosphoglycerol (n-C14:0) + H2O -> Glycerophosphoglycerol + H+ + tetradecanoate (n-C14:0)  (cytoplasm)
   Genes: WP_002883412.1 or HK50_RS01845
   MetaNetX MNXR94198

181. Lysophospholipase L1 (2-acylglycerophosphoglycerol, n-C14:1), EC 3.1.1.5
   1-Acyl-sn-glycero-3-phosphoglycerol (n-C14:1) + H2O -> Glycerophosphoglycerol + H+ + tetradecenoate (n-C14:1)  (cytoplasm)
   Genes: HK50_RS01845 or WP_002883412.1
   MetaNetX MNXR94199

182. Lysophospholipase L1 (2-acylglycerophosphoglycerol, n-C16:0), EC 3.1.1.5
   1-Acyl-sn-glycero-3-phosphoglycerol (n-C16:0) + H2O -> Glycerophosphoglycerol + H+ + Hexadecanoate (n-C16:0)  (cytoplasm)
   Genes: HK50_RS01845 or WP_002883412.1
   MetaNetX MNXR94200

183. Lysophospholipase L1 (2-acylglycerophosphoglycerol, n-C16:1), EC 3.1.1.5
   1-Acyl-sn-glycero-3-phosphoglycerol (n-C16:1) + H2O -> Glycerophosphoglycerol + H+ + Hexadecenoate (n-C16:1)  (cytoplasm)
   Genes: HK50_RS01845 or WP_002883412.1
   MetaNetX MNXR94201

184. Lysophospholipase L1 (2-acylglycerophosphoglycerol, n-C18:0), EC 3.1.1.5
   1-Acyl-sn-glycero-3-phosphoglycerol (n-C18:0) + H2O -> Glycerophosphoglycerol + H+ + octadecanoate (n-C18:0)  (cytoplasm)
   Genes: HK50_RS01845 or WP_002883412.1
   MetaNetX MNXR94202

185. Lysophospholipase L1 (2-acylglycerophosphoglycerol, n-C18:1), EC 3.1.1.5
   1-Acyl-sn-glycero-3-phosphoglycerol (n-C18:1) + H2O -> Glycerophosphoglycerol + H+ + octadecenoate (n-C18:1)  (cytoplasm)
   Genes: WP_002883412.1 or HK50_RS01845
   MetaNetX MNXR69346

186. Lysophospholipase L2 (2-acylglycerophosphotidate, n-C12:0), EC 3.1.1.5
   2-dodecanoyl-sn-glycerol 3-phosphate + H2O -> laurate + Glycerol 3-phosphate + 2 H+  (cytoplasm)
   Genes: HK50_RS01845 or WP_002883412.1
   MetaNetX MNXR69347

187. Lysophospholipase L2 (2-acylglycerophosphotidate, n-C14:0), EC 3.1.1.5
   2-tetradecanoyl-sn-glycerol 3-phosphate + H2O -> Glycerol 3-phosphate + 2 H+ + tetradecanoate (n-C14:0)  (cytoplasm)
   Genes: WP_002883412.1 or HK50_RS01845
   MetaNetX MNXR69348

188. Lysophospholipase L2 (2-acylglycerophosphotidate, n-C14:1), EC 3.1.1.5
   2-tetradec-7-enoyl-sn-glycerol 3-phosphate + H2O -> Glycerol 3-phosphate + 2 H+ + tetradecenoate (n-C14:1)  (cytoplasm)
   Genes: HK50_RS01845 or WP_002883412.1
   MetaNetX MNXR69349

189. Lysophospholipase L2 (2-acylglycerophosphotidate, n-C16:0), EC 3.1.1.5
   2-hexadecanoyl-sn-glycerol 3-phosphate + H2O -> Glycerol 3-phosphate + 2 H+ + Hexadecanoate (n-C16:0)  (cytoplasm)
   Genes: WP_002883412.1 or HK50_RS01845
   MetaNetX MNXR83224

190. Lysophospholipase L2 (2-acylglycerophosphotidate, n-C16:1), EC 3.1.1.5
   2-hexadec-9-enoyl-sn-glycerol 3-phosphate + H2O -> Glycerol 3-phosphate + 2 H+ + Hexadecenoate (n-C16:1)  (cytoplasm)
   Genes: HK50_RS01845 or WP_002883412.1
   MetaNetX MNXR80385

191. Lysophospholipase L2 (2-acylglycerophosphotidate, n-C18:0), EC 3.1.1.5
   2-octadecanoyl-sn-glycerol 3-phosphate + H2O -> Glycerol 3-phosphate + 2 H+ + octadecanoate (n-C18:0)  (cytoplasm)
   Genes: HK50_RS01845 or WP_002883412.1
   MetaNetX MNXR83225

192. Lysophospholipase L2 (2-acylglycerophosphotidate, n-C18:1), EC 3.1.1.5
   2-octadec-11-enoyl-sn-glycerol 3-phosphate + H2O -> Glycerol 3-phosphate + 2 H+ + octadecenoate (n-C18:1)  (cytoplasm)
   Genes: WP_002883412.1 or HK50_RS01845
   MetaNetX MNXR69352

193. Lysophospholipase L2 (2-acylglycerophosphoethanolamine, n-C12:0), EC 3.1.1.5
   2-Acyl-sn-glycero-3-phosphoethanolamine (n-C12:0) + H2O -> laurate + sn-Glycero-3-phosphoethanolamine + H+  (cytoplasm)
   Genes: HK50_RS01845 or WP_002883412.1
   MetaNetX MNXR94217

194. Lysophospholipase L2 (2-acylglycerophosphoethanolamine, n-C14:0), EC 3.1.1.5
   2-Acyl-sn-glycero-3-phosphoethanolamine (n-C14:0) + H2O -> sn-Glycero-3-phosphoethanolamine + H+ + tetradecanoate (n-C14:0)  (cytoplasm)
   Genes: HK50_RS01845 or WP_002883412.1
   MetaNetX MNXR3312

195. Lysophospholipase L2 (2-acylglycerophosphoethanolamine, n-C14:1), EC 3.1.1.5
   2-Acyl-sn-glycero-3-phosphoethanolamine (n-C14:1) + H2O -> sn-Glycero-3-phosphoethanolamine + H+ + tetradecenoate (n-C14:1)  (cytoplasm)
   Genes: HK50_RS01845 or WP_002883412.1
   MetaNetX MNXR94218

196. Lysophospholipase L2 (2-acylglycerophosphoethanolamine, n-C16:0), EC 3.1.1.5
   2-Acyl-sn-glycero-3-phosphoethanolamine (n-C16:0) + H2O -> sn-Glycero-3-phosphoethanolamine + H+ + Hexadecanoate (n-C16:0)  (cytoplasm)
   Genes: WP_002883412.1 or HK50_RS01845
   MetaNetX MNXR69370

197. Lysophospholipase L2 (2-acylglycerophosphoethanolamine, n-C16:1), EC 3.1.1.5
   2-Acyl-sn-glycero-3-phosphoethanolamine (n-C16:1) + H2O -> sn-Glycero-3-phosphoethanolamine + H+ + Hexadecenoate (n-C16:1)  (cytoplasm)
   Genes: HK50_RS01845 or WP_002883412.1
   MetaNetX MNXR94219

198. Lysophospholipase L2 (2-acylglycerophosphoethanolamine, n-C18:0), EC 3.1.1.5
   2-Acyl-sn-glycero-3-phosphoethanolamine (n-C18:0) + H2O -> sn-Glycero-3-phosphoethanolamine + H+ + octadecanoate (n-C18:0)  (cytoplasm)
   Genes: HK50_RS01845 or WP_002883412.1
   MetaNetX MNXR69371

199. Lysophospholipase L2 (2-acylglycerophosphoethanolamine, n-C18:1), EC 3.1.1.5
   2-Acyl-sn-glycero-3-phosphoethanolamine (n-C18:1) + H2O -> sn-Glycero-3-phosphoethanolamine + H+ + octadecenoate (n-C18:1)  (cytoplasm)
   Genes: HK50_RS01845 or WP_002883412.1
   MetaNetX MNXR94220

200. Lysophospholipase L2 (2-acylglycerophosphoglycerol, n-C12:0), EC 3.1.1.5
   2-Acyl-sn-glycero-3-phosphoglycerol (n-C12:0) + H2O -> laurate + Glycerophosphoglycerol + H+  (cytoplasm)
   Genes: HK50_RS01845 or WP_002883412.1
   MetaNetX MNXR94221

201. Lysophospholipase L2 (2-acylglycerophosphoglycerol, n-C14:0), EC 3.1.1.5
   2-Acyl-sn-glycero-3-phosphoglycerol (n-C14:0) + H2O -> Glycerophosphoglycerol + H+ + tetradecanoate (n-C14:0)  (cytoplasm)
   Genes: HK50_RS01845 or WP_002883412.1
   MetaNetX MNXR94222

202. Lysophospholipase L2 (2-acylglycerophosphoglycerol, n-C14:1), EC 3.1.1.5
   2-Acyl-sn-glycero-3-phosphoglycerol (n-C14:1) + H2O -> Glycerophosphoglycerol + H+ + tetradecenoate (n-C14:1)  (cytoplasm)
   Genes: WP_002883412.1 or HK50_RS01845
   MetaNetX MNXR94223

203. Lysophospholipase L2 (2-acylglycerophosphoglycerol, n-C16:0), EC 3.1.1.5
   2-Acyl-sn-glycero-3-phosphoglycerol (n-C16:0) + H2O -> Glycerophosphoglycerol + H+ + Hexadecanoate (n-C16:0)  (cytoplasm)
   Genes: WP_002883412.1 or HK50_RS01845
   MetaNetX MNXR94224

204. Lysophospholipase L2 (2-acylglycerophosphoglycerol, n-C16:1), EC 3.1.1.5
   2-Acyl-sn-glycero-3-phosphoglycerol (n-C16:1) + H2O -> Glycerophosphoglycerol + H+ + Hexadecenoate (n-C16:1)  (cytoplasm)
   Genes: WP_002883412.1 or HK50_RS01845
   MetaNetX MNXR94225

205. Lysophospholipase L2 (2-acylglycerophosphoglycerol, n-C18:0), EC 3.1.1.5
   2-Acyl-sn-glycero-3-phosphoglycerol (n-C18:0) + H2O -> Glycerophosphoglycerol + H+ + octadecanoate (n-C18:0)  (cytoplasm)
   Genes: WP_002883412.1 or HK50_RS01845
   MetaNetX MNXR94226

206. Lysophospholipase L2 (2-acylglycerophosphoglycerol, n-C18:1), EC 3.1.1.5
   2-Acyl-sn-glycero-3-phosphoglycerol (n-C18:1) + H2O -> Glycerophosphoglycerol + H+ + octadecenoate (n-C18:1)  (cytoplasm)
   Genes: HK50_RS01845 or WP_002883412.1
   MetaNetX MNXR94227

207. Serine-phosphoethanolamine ethanolaminephosphohydrolase
   H2O + Serine phosphoethanolamine <-> O-phosphonatoethanaminium(1-) + H+ + L-serine  (cytoplasm)
   Genes: HK50_RS07740 or HK50_RS20060

208. Phosphoethanolamine Cytidyltransferase, EC 2.7.7.14
   CTP + O-phosphonatoethanaminium(1-) + H+ -> CDP-ethanolamine(1-) + Diphosphate  (cytoplasm)
   Genes: HK50_RS13380
   Rhea 24595; KEGG R02038; MetaNetX MNXR102498

209. Alkyl Acylglycerol Phosphoethanolamine Transferase
   1-alkyl 2-acylglycerol + CDP-ethanolamine(1-) + H+ -> 1-alkyl 2-acylglycerol 3-phosphoethanolamine + CMP + H2O  (cytoplasm)
   Genes: WP_002888562.1 or HK50_RS25480

210. S-Adenosyl-L-Methionine:Ethanolamine-Phosphate N-Methyltransferase, EC 2.1.1.103
   S-Adenosyl-L-methionine + O-phosphonatoethanaminium(1-) <-> N-methylethanolaminium phosphate(1-) + S-Adenosyl-L-homocysteine + H+  (cytoplasm)
   Genes: WP_004150429.1
   KEGG R02037; MetaNetX MNXR105345

211. CTP:N-methylethanolamine-phosphate cytidylyltransferase
   N-methylethanolaminium phosphate(1-) + CTP + H+ <-> CDP-N-methylethanolamine + Diphosphate  (cytoplasm)
   Genes: WP_004151063.1 or HK50_RS16825

Subsystem: Glycerophospholipid metabolism